# Cardiolipin Biosynthesis CL(22:5(7Z,10Z,13Z,16Z,19Z)/18:2(9Z,12Z)/16:0/22:5(7Z,10Z,13Z,16Z,19Z)) (SMP0325456)

Organism: Mus musculus
Category: Metabolite Pathway / Metabolic

## Summary
Cardiolipin (CL) is an important component of the inner mitochondrial membrane where it constitutes about 20% of the total lipid composition. It is essential for the optimal function of numerous enzymes that are involved in mitochondrial energy metabolism (Wikipedia). Cardiolipin biosynthesis occurs mainly in the mitochondria, but there also exists an alternative synthesis route for CDP-diacylglycerol that takes place in the endoplasmic reticulum. This second route may supplement this pathway. All membrane-localized enzymes are coloured dark green in the image. First, dihydroxyacetone phosphate (or glycerone phosphate) from glycolysis is used by the cytosolic enzyme glycerol-3-phosphate dehydrogenase [NAD(+)] to synthesize sn-glycerol 3-phosphate. Second, the mitochondrial outer membrane enzyme glycerol-3-phosphate acyltransferase esterifies an acyl-group to the sn-1 position of sn-glycerol 3-phosphate to form 1-acyl-sn-glycerol 3-phosphate (lysophosphatidic acid or LPA). Third, the enzyme 1-acyl-sn-glycerol-3-phosphate acyltransferase converts LPA into phosphatidic acid (PA or 1,2-diacyl-sn-glycerol 3-phosphate) by esterifying an acyl-group to the sn-2 position of the glycerol backbone. PA is then transferred to the inner mitochondrial membrane to continue cardiolipin synthesis. Fourth, magnesium-dependent phosphatidate cytidylyltransferase catalyzes the conversion of PA into CDP-diacylglycerol. Fifth, CDP-diacylglycerol--glycerol-3-phosphate 3-phosphatidyltransferase synthesizes phosphatidylglycerophosphate (PGP). Sixth, phosphatidylglycerophosphatase and protein-tyrosine phosphatase dephosphorylates PGP to form phosphatidylglycerol (PG). Last, cardiolipin synthase catalyzes the synthesis of cardiolipin by transferring a phosphatidyl group from a second CDP-diacylglycerol to PG. It requires a divalent metal cation cofactor.

## References
PMID 3027100, PMID 3755721, PMID 3015943, PMID 1721057, PMID 16682971, PMID 16141072